Nucleotide salvage pathway in Bacillus altitudinis 41KF2b
Subsystem of AGORA 1.03 Bacillus altitudinis 41KF2b, a genome-scale metabolic model of Bacillus altitudinis 41KF2b. It holds 4 reactions and 4 genes.

reaction | equation | compartment | EC | gene rule | PMID
Adenine Phosphoribosyltransferase | Adenine + 5-Phospho-alpha-D-ribose 1-diphosphate → AMP + Diphosphate | cytosol | 2.4.2.7, 2.4.2.8 | g.239788.CDS.1775 | -
Guanine Phosphoribosyltransferase | Guanine + 5-Phospho-alpha-D-ribose 1-diphosphate → GMP + Diphosphate | cytosol | 2.4.2.22, 2.4.2.7, 2.4.2.8 | g.239788.CDS.3666 | -
Hypoxanthine Phosphoribosyltransferase (Hypoxanthine) | Hypoxanthine + 5-Phospho-alpha-D-ribose 1-diphosphate → IMP + Diphosphate | cytosol | 2.4.2.8 | g.239788.CDS.3666 | -
uracil phosphoribosyltransferase | 5-Phospho-alpha-D-ribose 1-diphosphate + uracil → Diphosphate + UMP | cytosol | 2.4.2.9 | (g.239788.CDS.693 or g.239788.CDS.1501) and g.239788.CDS.693 | -